Cardiolipin Biosynthesis CL(10:0/17:0/20:0/i-20:0) (SMP0178455)

Organism: Homo sapiens
Category: Metabolite Pathway / Metabolic

Summary:
Cardiolipin (CL) is an important component of the inner mitochondrial membrane where it constitutes about 20% of the total lipid composition. It is essential for the optimal function of numerous enzymes that are involved in mitochondrial energy metabolism (Wikipedia). Cardiolipin biosynthesis occurs mainly in the mitochondria, but there also exists an alternative synthesis route for CDP-diacylglycerol that takes place in the endoplasmic reticulum. This second route may supplement this pathway. All membrane-localized enzymes are coloured dark green in the image. First, dihydroxyacetone phosphate (or glycerone phosphate) from glycolysis is used by the cytosolic enzyme glycerol-3-phosphate dehydrogenase [NAD(+)] to synthesize sn-glycerol 3-phosphate. Second, the mitochondrial outer membrane enzyme glycerol-3-phosphate acyltransferase esterifies an acyl-group to the sn-1 position of sn-glycerol 3-phosphate to form 1-acyl-sn-glycerol 3-phosphate (lysophosphatidic acid or LPA). Third, the enzyme 1-acyl-sn-glycerol-3-phosphate acyltransferase converts LPA into phosphatidic acid (PA or 1,2-diacyl-sn-glycerol 3-phosphate) by esterifying an acyl-group to the sn-2 position of the glycerol backbone. PA is then transferred to the inner mitochondrial membrane to continue cardiolipin synthesis. Fourth, magnesium-dependent phosphatidate cytidylyltransferase catalyzes the conversion of PA into CDP-diacylglycerol. Fifth, CDP-diacylglycerol--glycerol-3-phosphate 3-phosphatidyltransferase synthesizes phosphatidylglycerophosphate (PGP). Sixth, phosphatidylglycerophosphatase and protein-tyrosine phosphatase dephosphorylates PGP to form phosphatidylglycerol (PG). Last, cardiolipin synthase catalyzes the synthesis of cardiolipin by transferring a phosphatidyl group from a second CDP-diacylglycerol to PG. It requires a divalent metal cation cofactor.

References:
PMID 16678169, PMID 21173190, PMID 22409430, PMID 18238778, PMID 16460752, PMID 24549054, PMID 7772607, PMID 14702039, PMID 17974005